rc_C_griseus (natJimenez/eukaryo_methods): Linoleic acid metabolism
Organism: an organism or community that the file does not name
4 reactions and 2 genes.
The model file names no subsystems; reactions are grouped by the subsystem or pathway that their identifiers have in BiGG, VMH, KEGG or MetaCyc, so a group may be only a fragment of its pathway.

1. phosphatidylcholine 2-acylhydrolase, EC 3.1.1.4
   Phosphatidylcholine + H2O <-> 1-Acyl-sn-glycero-3-phosphocholine + linoleate  (system)

2. linoleate 13S-lipoxygenase, EC 1.13.11.12
   linoleate + oxygen -> (13S)-HPODE  (system)
   Genes: EGV93924.1 or EGV93925.1
   Evidence: PMID 18907700, 5461103

3. R07055, EC 1.14.14.1, 1.14.14.-
   linoleate + NADPH + oxygen + H+ <-> 9(10)-EpOME + NADP+ + H2O  (system)

4. R07056, EC 1.14.14.1, 1.14.14.-
   linoleate + NADPH + oxygen + H+ <-> 12(13)-EpOME + NADP+ + H2O  (system)

Genes: EGV93924.1, EGV93925.1